One subsystem of 1415775.6 (emmamglass/PATHGENN), a genome-scale metabolic model of Clostridium baratii str. Sullivan: 3 reactions and 1 gene.
The model file names no subsystems; reactions are grouped by the subsystem or pathway that their identifiers have in BiGG, VMH, KEGG or MetaCyc, so a group may be only a fragment of its pathway.

1. (-)-Limonene,NADPH:oxygen oxidoreductase (6-hydroxylating), EC 1.14.13.48
   Limonene + NADPH + O2 + H+ -> (-)-trans-Carveol + H2O + NADP  (cytosol)
   Genes: ag:AAC25032

2. Carveol Dehydrogenase, EC 1.1.1.243
   NADP + (-)-trans-Carveol <-> Carvol + NADPH + H+  (cytosol)
   Genes: ag:AAC25032

3. (-)-Limonene,NADPH:oxygen oxidoreductase (7-hydroxylating), EC 1.14.13.49
   NADPH + O2 + H+ + Limonene -> Perillyl alcohol + H2O + NADP  (cytosol)
   Genes: ag:AAC25032

Subsystem: Monoterpenoid biosynthesis